Exchange and demand reactions in an organism or community that the file does not name
Subsystem of SRR9220620.asm1 (Gibbons-Lab/2021_microbiome_course_data), a genome-scale metabolic model of an organism or community that the file does not name. It holds 444 reactions.

Boundary reactions, cytosol, leaves the system: 2-Octaprenyl-6-hydroxyphenol; P-Cresol; Aminoacetaldehyde; Heme O C49H56FeN4O5; Lipoate (protein bound); Siroheme; 4-Hydroxy-benzyl alcohol.
Boundary reactions, extracellular space, both ways: (R)-Propane-1,2-diol; (S)-Propane-1,2-diol; 1,4-alpha-D-glucan; 1,5-Diaminopentane; 2',3'-Cyclic AMP; 2',3'-Cyclic CMP; 2',3'-Cyclic GMP; 2',3'-Cyclic UMP; 2,3-diaminopropionate; 2,5-diketo-D-gluconate; Meso-2,6-Diaminoheptanedioate; 2-Aminoethylphosphonate; 2-Dehydro-3-deoxy-D-gluconate; 2 Hydroxymethyl phenol; N 2 methyl 3 5 dinitrophenyl 4 methyl 3 5 dinitroaniline; D-Glycerate 2-phosphate; 3,4-Dihydroxyphenylacetaldehyde; N N bis 3 5 dinitrotolyl amine; 3 AMP; 3 CMP; Guanosine 3 phosphate; 3 Hydroxy 4 acetylthiobutanoic acid; 3-hydroxycinnamic acid; 3 Hydroxyphenylacetic acid C8H8O3; 3-(3-hydroxy-phenyl)propionate; 3-Methylbutanoic acid; 3-Oxoadipate; 3-Phospho-D-glycerate; 3 UMP; 4-Aminobutanoate; 4-aminobenzoyl-glutamate; 4-Amino-5-hydroxymethyl-2-methylpyrimidine; 4 Hydroxyphenylacetic acid C8H8O3; 4-Hydroxyphenylacetaldehyde; 4-Hydroxyphenylacetate; Trans 4 Hydroxy L proline; 4-Hydroxy-L-threonine; 5-Dehydro-D-gluconate; 5'-deoxyribose; 5-Methylthio-5-deoxy-D-ribulose 1-phosphate; 5-Methylthio-D-ribose; 6 Aminopenicillanic acid; 6 acetylthiohexanoic acid; L-alanine-D-glutamate-meso-2,6-diaminoheptanedioate-D-alanine; L-alanine-D-glutamate-meso-2,6-diaminoheptanedioate; L-alanine-D-glutamate; L-alanine-L-glutamate; Acetate; Acetoacetate; Acetaldehyde; N-Acetyl-D-galactosamine 1-phosphate; N-Acetyl-D-galactosamine; N-Acetyl-D-glucosamine 1-phosphate; N-Acetyl-D-glucosamine; N-Acetyl-D-mannosamine; N-Acetylmuramate; N-Acetylneuraminate; Cis-Aconitate; O-Acetyl-L-serine; R Acetoin; Adenine; Adenosine; Agmatine; 2-Oxoglutarate; Beta-Alanine; Ala L asp L; Ala L glu L; Ala-L-Thr-L; D-Alanine; L-Alanine; Ala-Gln; Ala-His; Ala-Leu; D-Alanyl-D-alanine; L-alanylglycine; L alaninylhistidine; L alaninylleucine; L alaninylthreonine; L alaninyltryptophan; D-Allose; Allantoin; AMP; N-Acetyl-D-glucosamine(anhydrous)N-Acetylmuramic acid; D Arabinose; L-Arabinose; Arbutin; L-Arginine; L-Ascorbate; L-Asparagine; Arsenite; Arsenate; L-Aspartate; Butyrate (n-C4:0); Butanesulfonate; Butanesulfonate; Benzoate; Calcium; L-Carnosine; Cellobiose; Cys Gly; Choline; N,N'-diacetylchitobiose; Citrate; Chloride; CMP; CO2; Carbon monoxide; Co2+; Coprogen; Coprogen unloaded (no Fe(III)); Creatine cytosol; L-Carnitine; Cytosine; Crotonobetaine; Copper; Cu+; Hydrogen cyanide; Cyanate; D-Cysteine; L-Cysteine; Cytidine; Diacetylchitobiose; Deoxyadenosine; DAMP; Decanoate (n-C10:0); DCMP; Deoxycytidine; Dodecanoate (n-C12:0); DGMP; Deoxyguanosine; Dihydroxyacetone; DIMP C10H12N4O7P; Deoxyinosine; Dimethyl sulfide; Dimethyl sulfoxide; Dopamine; Deoxyribose; DTMP; DUMP; Deoxyuridine; 1-deoxy-D-xylulose; Enterochelin; Ethanolamine; Ethanesulfonate; Ethanesulfonate; Ethanol; D-Fructose 6-phosphate; Flavin adenine dinucleotide oxidized; Formaldehyde; Fe2+.
Boundary reactions, extracellular space, both ways: Iron (Fe3+); Fe(III)dicitrate; 2-3-dihydroxybenzoylserine trimer-Fe-III; Ferric 2,3-dihydroxybenzoylserine; Fe(III)hydroxamate; Fe(III)hydoxamate, unloaded; Ferrypyoverdine P putida KT2440 specific; Fe-enterobactin; Generic ferrioxamine-Fe-III; Ferroxamine minus Fe(3); FMN C17H19N4O9P; Folate; Formate; Formamide; D-Fructose; Fructoselysine; D-Fructuronate; L-Fucose; Fumarate; D-Glucose 1-phosphate; Sn-Glycero-3-phosphocholine; Sn-Glycero-3-phosphoethanolamine; Glycerophosphoglycerol; Sn-Glycero-3-phospho-1-inositol; Glycerophosphoserine; D-Glucose 6-phosphate; Alpha-D-Galactose 1-phosphate; Beta D-Galactose; D-Galactose; D Galactosamine C6H13NO5; D-Galactarate; D-Galactonate; L-Galactonate; D Galactarate; Galactitol; D-Galacturonate; D-Glucosamine 6-phosphate; D-Glucosamine; GDP; D-Glucose; Alpha D-glucose; D-Gluconate; D-Glucarate; D-Glucuronate 1-phosphate; D-Glucuronate; L-Glutamine; L-Glutamate; Beta-1,3/1,4-glucan (Barley, n=4, Glc beta1->3,4 Glc); Beta-1,3/1,4-glucan (Barley, n=6, Glc beta1->3,4 Glc); Gly asn L; Gly asp L; Gly-Cys; Glycine; Gly-Gln; Gly glu L; Gly-Leu; Gly-Met; Gly-Phe; Gly pro L C7H12N2O3; Gly-Tyr; D-Glyceraldehyde; Glycine betaine; Glycerol 2-phosphate; Glycerol 3-phosphate; (R)-Glycerate; Glycerol; Glycolate; L glycinylglutamine; L glycinylglutamate; Glycylglycine; Glycine-glycine-glutamine tripeptide; L Glycinylmethionine; Glycylphenylalanine; L glycinylserine; GMP; Guanosine; Oxidized glutathione; Reduced glutathione; GTP; Guanine; Hydrogen; Hydrogen peroxide; H2O; Hydrogen sulfide; H+; Bicarbonate; Hexadecanoate (n-C16:0); Hexadecenoate (n-C16:1); Hexanesulfonate; L-Histidine; L histidinylglycine; L histidinylhistidine; L-Homoserine; Heptanoate; Hydroquinone; Hexanoate (n-C6:0); Hypoxanthine; Isobutanol; Isocitrate; L-Idonate; L-Isoleucine; IMP; Indole 3 acetate; Indole; Myo-Inositol; Inosine; Isethionic acid; Iron bound extracellular staphyloferrin A; Iron bound extracellular staphyloferrin B; Isethionate; Potassium; D-Lactate; L-Lactate; Lactose; L-Leucine; Leucylleucine; Lipoate; Laminaribiose; Linoleic acid (all cis C18:2) n-6; L-Lysine; Lysine-glutamine-glycine tripeptide; L-Lyxose; M-Xylene; Alpha Methyl D glucoside; D-Malate; L-Malate; Maltose; Maltoheptaose; Maltohexaose; Maltopentaose; Maltotriose; Maltotetraose; D-Mannose 6-phosphate; D-Mannose; 2(alpha-D-Mannosyl)-D-glycerate; Beta Methylglucoside; Melibiose; Methanol; Met L ala L C8H16N2O3S; D-Methionine; L-Methionine; 1-O-methyl-Beta-D-glucuronate; L methionine R oxide; L Methionine S oxide; L-methionine-R-sulfoxide; L-Methionine Sulfoxide; Magnesium; Myo-Inositol hexakisphosphate; S-Methyl-L-methionine; Manganese.
Boundary reactions, extracellular space, both ways: D-Mannitol; Molybdate; Methanesulfonate; (2R,4S)-2-methyl-2,3,3,4-tetrahydroxytetrahydrofuran; Nitrous oxide; Nicotinate; Ammonium; NMN; Nitrite; Nitrate; Nitric oxide; Nonanoate; O2; Superoxide anion; Oxaloacetate; Octadecanoate (n-C18:0); Octadecenoate (n-C18:1); Octanoate (n-C8:0); D-Ornithine; L Ornithine; Ornithine; Orotate; P-methyltoluene; Phenylacetic acid; Phenylacetaldehyde; Phenylethyl alcohol; Phenethylamine; Penicillin G C16H18N2O4S; Pentanesulfonate; Phosphoenolpyruvate; L-Phenylalanine; 10 Phenyldecanoic acid; 7 Phenylheptanoic acid; 6 Phenylhexanoic acid; Protoheme; 9 Phenylnonanoic acid; 8 Phenyloctanoic acid; 5 phenylvaleric acid; Phosphate; (R)-Pantothenate; Propionate (n-C3:0); Propanal; Phosphonate; Diphosphate; Phenylpropanoate; Phosphonate; L-Proline; L-Prolinylglycine; Proline-histidine-glutamine tripeptide; Psicoselysine; O-Phospho-L-serine; Pseudouridine; Pentanoate; Putrescine; Petroselaidic acid; Pyridoxamine; Pyridoxal; Pyridoxine; Pyoverdine P putida specific; Pyruvate; Quinate; Alpha-D-Ribose 5-phosphate; Raffinose; D-Ribose; Riboflavin C17H20N4O6; L-Rhamnose; N Ribosylnicotinamide; Sulfur; Salmochelin-S4; Salmochelin-S4-Fe-III; Salicin; D-Sorbitol; Selenate; D-Serine; L-Serine; Serine-glutamine-glycine tripeptide; Siroheme; Shikimate; Selenite; Sulfite; Sulfate; Spermidine; Staphyloferrin A; Staphyloferrin B; Succinate; Sucrose; Sulfoacetate; Sulfoacetate; D-Tagatose; D-tartrate; L-tartrate; Taurine; Thiocyanate; Tetrathionate; Tagatose; Thiamin; L-Threonine; L-Threonine O-3-phosphate; Thymine; Thymidine; Trimethylamine; Trimethylamine N-oxide; 2 4 6 Trinitrotoluene; Toluene; Trehalose; L-Tryptophan; Thiosulfate; Tetradecanoate (n-C14:0); Tetradecenoate (n-C14:1); Trithionate; Tyramine; L-Tyrosine; Phosphotyrosine; UDP-N-acetyl-D-glucosamine; Undecaprenyl diphosphate; Undecaprenyl phosphate; UDP-N-acetyl-D-galactosamine; UDPglucose; UDPgalactose; UDP-D-glucuronate; UMP; Uracil; Urate; Urea; Uridine; Vaccenic acid; D Valine; L-Valine; Xanthine; Xanthosine 5'-phosphate; Xanthosine; Xylotriose; D-Xylose; Xylan (4 backbone units, 1 glcur side chain); Xylobiose; L-Xylulose; Zinc.